Lreu_3c6 (Lactobacillus_reuteri_MM41A_GEM): Amino Acid Metabolism
Organism: Limosilactobacillus reuteri
15 reactions and 13 genes.
The model file names no subsystems; reactions are grouped by the subsystem or pathway that their identifiers have in BiGG, VMH, KEGG or MetaCyc, so a group may be only a fragment of its pathway.

1. 2 hydroxy 3 methylbutanoate dehydrogenase (2H3MBDH)
   3-Methyl-2-oxobutanoate + H+ + NADH <=> 2 hydroxy 3 methyl butanoate + NAD+  (cytosol)
   Genes: LRLP16767_RS09875

2. 2 hydroxy 3 methylpentanoate dehydrogenase (2H3MPDH)
   (S)-3-Methyl-2-oxopentanoate + H+ + NADH <=> 2 hydroxy 3 methyl pentanoate + NAD+  (cytosol)
   Genes: LRLP16767_RS09875

3. L 2 hydroxyisocaproate dehydrogenase (2HXICDH)
   4-Methyl-2-oxopentanoate + H+ + NADH <=> L 2 hydroxyisocaproate + NAD+  (cytosol)
   Genes: (LRLP16767_RS09875 or (LRLP16767_RS06700 or lp_2349_missing or lp_0350_missing)) or (LRLP16767_RS06855 or LRLP16767_RS04485 or LRLP16767_RS06700)

4. acetyldiaminopimelate transaminase (ADPTA)
   2-Oxoglutarate [cytosol] + H+ [cytosol] + N6 Acetyl LL 2 6 diaminoheptanedioate [cytosol] <=> N Acetyl L 2 amino 6 oxopimelate [default] + L-Glutamate [cytosol]
   Genes: LRLP16767_RS03440

5. aspartate transaminase (ASPTA2)
   4-Hydroxy-L-glutamate + 2-Oxoglutarate <=> D-4-Hydroxy-2-oxoglutarate + L-Glutamate  (cytosol)
   Genes: LRLP16767_RS08770

6. aspartate transaminase (ASPTA4)
   2-Oxoglutarate + L-Cysteine <=> L-Glutamate + Mercaptopyruvate  (cytosol)
   Genes: LRLP16767_RS08770

7. ornithine transacetylase (ORNTAC), EC 2.3.1.35
   N2-Acetyl-L-ornithine + L-Glutamate <=> N-Acetyl-L-glutamate + L Ornithine  (cytosol)
   Genes: LRLP16767_RS04330 or LRLP16767_RS08880

8. 2 oxobutanoyl coa phosphotransacetylation (PTAILE)
   2-Methylbutanoyl-CoA + Phosphate => 2 methylbutanoyl p + CoA  (cytosol)
   Genes: LRLP16767_RS10015

9. 2 methylbutanoyl p acyl kinase (ACKILE)
   2 methylbutanoyl p + ADP => 2 methyl butanoic acid + ATP  (cytosol)
   Genes: LLMG_RS11480_missing or LRLP16767_RS00870

10. 2 methylbutanoic acid transport H symport (2MBAt6)
   2 methyl butanoic acid [cytosol] + H+ [cytosol] <=> 2 methyl butanoic acid [extracellular space] + H+ [extracellular space]

11. Isovaleryl coa phosphotransacetylation (PTALEU)
   Isovaleryl-CoA + Phosphate => CoA + Isovaleryl phosphate  (cytosol)
   Genes: LRLP16767_RS10015

12. Isovaleryl p acyl kinase (ACKLEU)
   ADP + Isovaleryl phosphate => 3 methylbutanoic acid + ATP  (cytosol)
   Genes: LLMG_RS11480_missing or LRLP16767_RS00870

13. Isobutyryl phosphotransacetylase (PTAVAL)
   Isobutyryl-CoA + Phosphate => CoA + Isobutyryl phosphate  (cytosol)
   Genes: LRLP16767_RS10015

14. Isobutyryl p acyl kinase (ACKVAL)
   ADP + Isobutyryl phosphate => 2 methylpropanoic acid + ATP  (cytosol)
   Genes: LLMG_RS11480_missing or LRLP16767_RS00870

15. 2 methylpropanoic acid transport H symport (2MPAt6)
   2 methylpropanoic acid [cytosol] + H+ [cytosol] <=> 2 methylpropanoic acid [extracellular space] + H+ [extracellular space]

Genes: LRLP16767_RS09875, LRLP16767_RS06700, lp_2349_missing, lp_0350_missing, LRLP16767_RS06855, LRLP16767_RS04485, LLMG_RS11480_missing, LRLP16767_RS00870, LRLP16767_RS03440, LRLP16767_RS08770, LRLP16767_RS04330, LRLP16767_RS08880, LRLP16767_RS10015